# Cardiolipin Biosynthesis CL(20:2(11Z,14Z)/16:1(9Z)/18:0/16:0) (SMP0661382)

Organism: Rattus norvegicus
Category: Metabolite Pathway / Metabolic
Propagated by homology from SMP0220849

## Summary
Cardiolipin (CL) is an important component of the inner mitochondrial membrane where it constitutes about 20% of the total lipid composition. It is essential for the optimal function of numerous enzymes that are involved in mitochondrial energy metabolism (Wikipedia). Cardiolipin biosynthesis occurs mainly in the mitochondria, but there also exists an alternative synthesis route for CDP-diacylglycerol that takes place in the endoplasmic reticulum. This second route may supplement this pathway. All membrane-localized enzymes are coloured dark green in the image. First, dihydroxyacetone phosphate (or glycerone phosphate) from glycolysis is used by the cytosolic enzyme glycerol-3-phosphate dehydrogenase [NAD(+)] to synthesize sn-glycerol 3-phosphate. Second, the mitochondrial outer membrane enzyme glycerol-3-phosphate acyltransferase esterifies an acyl-group to the sn-1 position of sn-glycerol 3-phosphate to form 1-acyl-sn-glycerol 3-phosphate (lysophosphatidic acid or LPA). Third, the enzyme 1-acyl-sn-glycerol-3-phosphate acyltransferase converts LPA into phosphatidic acid (PA or 1,2-diacyl-sn-glycerol 3-phosphate) by esterifying an acyl-group to the sn-2 position of the glycerol backbone. PA is then transferred to the inner mitochondrial membrane to continue cardiolipin synthesis. Fourth, magnesium-dependent phosphatidate cytidylyltransferase catalyzes the conversion of PA into CDP-diacylglycerol. Fifth, CDP-diacylglycerol--glycerol-3-phosphate 3-phosphatidyltransferase synthesizes phosphatidylglycerophosphate (PGP). Sixth, phosphatidylglycerophosphatase and protein-tyrosine phosphatase dephosphorylates PGP to form phosphatidylglycerol (PG). Last, cardiolipin synthase catalyzes the synthesis of cardiolipin by transferring a phosphatidyl group from a second CDP-diacylglycerol to PG. It requires a divalent metal cation cofactor.

## References
PMID 15057822, PMID 22673903, PMID 15489334, PMID 15632090